Microbial metabolism in diverse environments - Methanocaldococcus sp. FS406-22
KEGG pathway mfs01120
Organism: Methanocaldococcus sp. FS406-22 (Prokaryotes > Archaea > Methanobacteriota > Methanocaldococcus)
Projected from a reference pathway through KEGG orthologs, so not all of it need apply to this organism.
Only part of this genome's gene assignments is listed here.
Class: Pathway map

2-Oxocarboxylic acid chain extension, 2-oxoglutarate => 2-oxoadipate => 2-oxopimelate => 2-oxosuberate (module M00608, complete in this genome)
1) 2-Oxoglutarate + Acetyl-CoA <=> (R)-2-Hydroxybutane-1,2,4-tricarboxylate. Acetyl-CoA + H2O + 2-Oxoglutarate <=> (R)-2-Hydroxybutane-1,2,4-tricarboxylate + CoA (R00271, EC 2.3.3.14). Catalysed by methanogen homocitrate synthase: MFS40622_1791.
2) (R)-2-Hydroxybutane-1,2,4-tricarboxylate <=> (Z)-But-1-ene-1,2,4-tricarboxylate. (R)-2-Hydroxybutane-1,2,4-tricarboxylate <=> (Z)-But-1-ene-1,2,4-tricarboxylate + H2O (R03444, EC 4.2.1.114). Catalysed by methanogen homoaconitase large subunit: MFS40622_1618; methanogen homoaconitase small subunit: MFS40622_0030, MFS40622_0660.
3) (Z)-But-1-ene-1,2,4-tricarboxylate <=> Homoisocitrate. Homoisocitrate <=> (Z)-But-1-ene-1,2,4-tricarboxylate + H2O (R04371, EC 4.2.1.114). Catalysed by methanogen homoaconitase large subunit: MFS40622_1618; methanogen homoaconitase small subunit: MFS40622_0030, MFS40622_0660.
  Alternative to steps 2-3: (R)-2-Hydroxybutane-1,2,4-tricarboxylate <=> Homoisocitrate (R09720, EC 4.2.1.114). Catalysed by methanogen homoaconitase large subunit: MFS40622_1618; methanogen homoaconitase small subunit: MFS40622_0030, MFS40622_0660.
4) Homoisocitrate <=> 2-Oxoadipate. Homoisocitrate + NAD+ <=> 2-Oxoadipate + CO2 + NADH + H+ (R01934, EC 1.1.1.87). Catalysed by methanogen homoisocitrate dehydrogenase: MFS40622_0058.
5) 2-Oxoadipate + Acetyl-CoA <=> (R)-(Homo)2-citrate. 2-Oxoadipate + Acetyl-CoA + H2O <=> (R)-(Homo)2-citrate + CoA (R08331, EC 2.3.3.-). Catalysed by methanogen homocitrate synthase: MFS40622_1791.
6) (R)-(Homo)2-citrate <=> cis-(Homo)2-aconitate. (R)-(Homo)2-citrate <=> cis-(Homo)2-aconitate + H2O (R10392, EC 4.2.1.114). Catalysed by methanogen homoaconitase large subunit: MFS40622_1618; methanogen homoaconitase small subunit: MFS40622_0030, MFS40622_0660.
7) cis-(Homo)2-aconitate <=> (-)-threo-Iso(homo)2-citrate. cis-(Homo)2-aconitate + H2O <=> (-)-threo-Iso(homo)2-citrate (R10393, EC 4.2.1.114). Catalysed by methanogen homoaconitase large subunit: MFS40622_1618; methanogen homoaconitase small subunit: MFS40622_0030, MFS40622_0660.
  Alternative to steps 6-7: (R)-(Homo)2-citrate <=> (-)-threo-Iso(homo)2-citrate (R10391, EC 4.2.1.114). Catalysed by methanogen homoaconitase large subunit: MFS40622_1618; methanogen homoaconitase small subunit: MFS40622_0030, MFS40622_0660.
8) (-)-threo-Iso(homo)2-citrate <=> 2-Oxopimelate. (-)-threo-Iso(homo)2-citrate + NAD+ <=> 2-Oxopimelate + CO2 + NADH + H+ (R08214, EC 1.1.1.-). Catalysed by methanogen homoisocitrate dehydrogenase: MFS40622_0058.
9) 2-Oxopimelate + Acetyl-CoA <=> (R)-(Homo)3-citrate. 2-Oxopimelate + Acetyl-CoA + H2O <=> (R)-(Homo)3-citrate + CoA (R08332, EC 2.3.3.-). Catalysed by methanogen homocitrate synthase: MFS40622_1791.
10) (R)-(Homo)3-citrate <=> cis-(Homo)3-aconitate. (R)-(Homo)3-citrate <=> cis-(Homo)3-aconitate + H2O (R10395, EC 4.2.1.114). Catalysed by methanogen homoaconitase large subunit: MFS40622_1618; methanogen homoaconitase small subunit: MFS40622_0030, MFS40622_0660.
11) cis-(Homo)3-aconitate <=> (-)-threo-Iso(homo)3-citrate. cis-(Homo)3-aconitate + H2O <=> (-)-threo-Iso(homo)3-citrate (R10396, EC 4.2.1.114). Catalysed by methanogen homoaconitase large subunit: MFS40622_1618; methanogen homoaconitase small subunit: MFS40622_0030, MFS40622_0660.
  Alternative to steps 10-11: (R)-(Homo)3-citrate <=> (-)-threo-Iso(homo)3-citrate (R10394, EC 4.2.1.114). Catalysed by methanogen homoaconitase large subunit: MFS40622_1618; methanogen homoaconitase small subunit: MFS40622_0030, MFS40622_0660.
12) (-)-threo-Iso(homo)3-citrate <=> 2-Oxosuberate. (-)-threo-Iso(homo)3-citrate + NAD+ <=> 2-Oxosuberate + CO2 + NADH + H+ (R08215, EC 1.1.1.-). Catalysed by methanogen homoisocitrate dehydrogenase: MFS40622_0058.

Methanogenesis, CO2 => methane (module M00567, complete in this genome)
1) CO2 <=> Formylmethanofuran. Formylmethanofuran + 2 Oxidized ferredoxin + H2O <=> Methanofuran + 2 Reduced ferredoxin + CO2 + 2 H+ (R03015, EC 1.2.7.12). Catalysed by formylmethanofuran dehydrogenase subunit A: MFS40622_0802, MFS40622_1782; formylmethanofuran dehydrogenase subunit B: MFS40622_0208, MFS40622_0826, MFS40622_1780; formylmethanofuran dehydrogenase subunit C: MFS40622_0804, MFS40622_1781; formylmethanofuran dehydrogenase subunit D: MFS40622_0801; 4Fe-4S ferredoxin: MFS40622_0798; 4Fe-4S ferredoxin: MFS40622_0799, MFS40622_1784; 4Fe-4S ferredoxin: MFS40622_0800, MFS40622_1785; formylmethanofuran dehydrogenase subunit E: MFS40622_0300, MFS40622_1783.
2) Formylmethanofuran <=> 5-Formyl-5,6,7,8-tetrahydromethanopterin. Formylmethanofuran + 5,6,7,8-Tetrahydromethanopterin <=> Methanofuran + 5-Formyl-5,6,7,8-tetrahydromethanopterin (R03390, EC 2.3.1.101). Catalysed by formylmethanofuran--tetrahydromethanopterin N-formyltransferase: MFS40622_1090.
3) 5-Formyl-5,6,7,8-tetrahydromethanopterin <=> 5,10-Methenyltetrahydromethanopterin. 5,10-Methenyltetrahydromethanopterin + H2O <=> 5-Formyl-5,6,7,8-tetrahydromethanopterin + H+ (R03464, EC 3.5.4.27). Catalysed by methenyltetrahydromethanopterin cyclohydrolase: MFS40622_0639.
4) 5,10-Methenyltetrahydromethanopterin => 5,10-Methylenetetrahydromethanopterin. 5,10-Methylenetetrahydromethanopterin + Coenzyme F420 + H+ <=> 5,10-Methenyltetrahydromethanopterin + Reduced coenzyme F420 (R04456, EC 1.5.98.1). Catalysed by methylenetetrahydromethanopterin dehydrogenase: MFS40622_1652. Alternatively: 5,10-Methenyltetrahydromethanopterin + Hydrogen <=> 5,10-Methylenetetrahydromethanopterin + H+ (R04455, EC 1.12.98.2). Catalysed by 5,10-methenyltetrahydromethanopterin hydrogenase: MFS40622_1391.
5) 5,10-Methylenetetrahydromethanopterin <=> 5-Methyl-5,6,7,8-tetrahydromethanopterin. 5,10-Methylenetetrahydromethanopterin + Reduced coenzyme F420 <=> 5-Methyl-5,6,7,8-tetrahydromethanopterin + Coenzyme F420 (R04464, EC 1.5.98.2). Catalysed by 5,10-methylenetetrahydromethanopterin reductase: MFS40622_0752.
6) 5-Methyl-5,6,7,8-tetrahydromethanopterin + Coenzyme M => 2-(Methylthio)ethanesulfonate. 5-Methyl-5,6,7,8-tetrahydromethanopterin + Coenzyme M + 2 Sodium cation(side 1) <=> 5,6,7,8-Tetrahydromethanopterin + 2-(Methylthio)ethanesulfonate + 2 Sodium cation(side 2) (R04347, EC 7.2.1.4). Catalysed by tetrahydromethanopterin S-methyltransferase subunit A: MFS40622_1310; tetrahydromethanopterin S-methyltransferase subunit B: MFS40622_1311; tetrahydromethanopterin S-methyltransferase subunit C: MFS40622_1312; tetrahydromethanopterin S-methyltransferase subunit D: MFS40622_1313; tetrahydromethanopterin S-methyltransferase subunit E: MFS40622_1314; tetrahydromethanopterin S-methyltransferase subunit F: MFS40622_1309; tetrahydromethanopterin S-methyltransferase subunit G: MFS40622_1308; tetrahydromethanopterin S-methyltransferase subunit H: MFS40622_1307.
7) 2-(Methylthio)ethanesulfonate + Coenzyme B <=> Methane + Coenzyme M 7-mercaptoheptanoylthreonine-phosphate heterodisulfide. Coenzyme B + 2-(Methylthio)ethanesulfonate <=> Coenzyme M 7-mercaptoheptanoylthreonine-phosphate heterodisulfide + Methane (R04541, EC 2.8.4.1). Catalysed by methyl-coenzyme M reductase alpha subunit: MFS40622_0424, MFS40622_1315; methyl-coenzyme M reductase beta subunit: MFS40622_0426, MFS40622_1319; methyl-coenzyme M reductase gamma subunit: MFS40622_0425, MFS40622_1316.
8) Coenzyme M 7-mercaptoheptanoylthreonine-phosphate heterodisulfide <=> Coenzyme B + Coenzyme M. Coenzyme B + Coenzyme M + 2 Oxidized ferredoxin <=> Coenzyme M 7-mercaptoheptanoylthreonine-phosphate heterodisulfide + 2 Reduced ferredoxin + 2 H+ (R11931, EC 1.8.7.3). Catalysed by heterodisulfide reductase subunit A2: MFS40622_0209, MFS40622_0820; heterodisulfide reductase subunit B2: MFS40622_1299; heterodisulfide reductase subunit C2: MFS40622_1298. Alternatively: Coenzyme B + Coenzyme M + 2 Coenzyme F420 + 2 Reduced ferredoxin + 2 H+ <=> Coenzyme M 7-mercaptoheptanoylthreonine-phosphate heterodisulfide + 2 Reduced coenzyme F420 + 2 Oxidized ferredoxin (R11928, EC 1.8.98.4). Catalysed by heterodisulfide reductase subunit A2: MFS40622_0209, MFS40622_0820; heterodisulfide reductase subunit B2: MFS40622_1299; heterodisulfide reductase subunit C2: MFS40622_1298. Alternatively: Coenzyme B + Coenzyme M + 2 Reduced ferredoxin + 2 H+ <=> Coenzyme M 7-mercaptoheptanoylthreonine-phosphate heterodisulfide + 2 Oxidized ferredoxin + 2 Hydrogen (R11943, EC 1.8.98.5). Catalysed by heterodisulfide reductase subunit A2: MFS40622_0209, MFS40622_0820; heterodisulfide reductase subunit B2: MFS40622_1299; heterodisulfide reductase subunit C2: MFS40622_1298; F420-non-reducing hydrogenase large subunit: MFS40622_0211, MFS40622_0823; F420-non-reducing hydrogenase iron-sulfur subunit: MFS40622_0213, MFS40622_0821; F420-non-reducing hydrogenase small subunit: MFS40622_0212, MFS40622_0822. Alternatively: Coenzyme B + Coenzyme M + 2 Reduced ferredoxin + 2 CO2 + 2 H+ <=> Coenzyme M 7-mercaptoheptanoylthreonine-phosphate heterodisulfide + 2 Oxidized ferredoxin + 2 Formate (R11944, EC 1.8.98.6). Catalysed by formate dehydrogenase (coenzyme F420) beta subunit: MFS40622_0206, MFS40622_0235; heterodisulfide reductase subunit A2: MFS40622_0209, MFS40622_0820; heterodisulfide reductase subunit B2: MFS40622_1299; heterodisulfide reductase subunit C2: MFS40622_1298; F420-non-reducing hydrogenase iron-sulfur subunit: MFS40622_0213, MFS40622_0821; formate dehydrogenase (coenzyme F420) alpha subunit: MFS40622_0207, MFS40622_0236.

F420 biosynthesis, archaea (module M00378, complete in this genome)
1) 5-Amino-6-(1-D-ribitylamino)uracil <=> 5-Amino-5-(4-hydroxybenzyl)-6-(D-ribitylimino)-5,6-dihydrouracil. 5-Amino-6-(1-D-ribitylamino)uracil + L-Tyrosine + S-Adenosyl-L-methionine <=> 5-Amino-5-(4-hydroxybenzyl)-6-(D-ribitylimino)-5,6-dihydrouracil + Iminoglycine + L-Methionine + 5'-Deoxyadenosine (R12161, EC 2.5.1.147). Catalysed by 5-amino-6-(D-ribitylamino)uracil---L-tyrosine 4-hydroxyphenyl transferase: MFS40622_0622.
2) 5-Amino-5-(4-hydroxybenzyl)-6-(D-ribitylimino)-5,6-dihydrouracil <=> 7,8-Didemethyl-8-hydroxy-5-deazariboflavin. 5-Amino-5-(4-hydroxybenzyl)-6-(D-ribitylimino)-5,6-dihydrouracil + S-Adenosyl-L-methionine <=> 7,8-Didemethyl-8-hydroxy-5-deazariboflavin + Ammonia + L-Methionine + 5'-Deoxyadenosine (R12162, EC 4.3.1.32). Catalysed by 7,8-didemethyl-8-hydroxy-5-deazariboflavin synthase: MFS40622_1713.
3) New starting compound: (2S)-2-Phospholactate <=> (2S)-Lactyl-2-diphospho-5'-guanosine. (2S)-2-Phospholactate + GTP <=> (2S)-Lactyl-2-diphospho-5'-guanosine + Diphosphate (R09397, EC 2.7.7.68). Catalysed by 2-phospho-L-lactate/phosphoenolpyruvate guanylyltransferase: MFS40622_1271.
4) (2S)-Lactyl-2-diphospho-5'-guanosine + 7,8-Didemethyl-8-hydroxy-5-deazariboflavin <=> Coenzyme F420-0. 7,8-Didemethyl-8-hydroxy-5-deazariboflavin + (2S)-Lactyl-2-diphospho-5'-guanosine <=> Coenzyme F420-0 + GMP (R09398, EC 2.7.8.28). Catalysed by LPPG:FO 2-phospho-L-lactate transferase: MFS40622_0677.
5) Coenzyme F420-0 <=> Coenzyme F420-1. Coenzyme F420-0 + GTP + L-Glutamate <=> Coenzyme F420-1 + GDP + Orthophosphate (R09399, EC 6.3.2.31). Catalysed by coenzyme F420-0:L-glutamate ligase / coenzyme F420-1:gamma-L-glutamate ligase: MFS40622_1408.
6) Coenzyme F420-1 <=> Coenzyme F420. Coenzyme F420-1 + GTP + L-Glutamate <=> Coenzyme F420 + GDP + Orthophosphate (R09400, EC 6.3.2.34). Catalysed by coenzyme F420-0:L-glutamate ligase / coenzyme F420-1:gamma-L-glutamate ligase: MFS40622_1408.

Coenzyme M biosynthesis (module M00358, complete in this genome)
1) Phosphoenolpyruvate <=> (2R)-O-Phospho-3-sulfolactate. (2R)-O-Phospho-3-sulfolactate <=> Sulfite + Phosphoenolpyruvate (R07476, EC 4.4.1.19). Catalysed by phosphosulfolactate synthase: MFS40622_0491.
2) (2R)-O-Phospho-3-sulfolactate <=> (2R)-3-Sulfolactate. (2R)-O-Phospho-3-sulfolactate + H2O <=> (2R)-3-Sulfolactate + Orthophosphate (R05789, EC 3.1.3.71). Catalysed by 2-phosphosulfolactate phosphatase: MFS40622_0766.
3) (2R)-3-Sulfolactate <=> 3-Sulfopyruvate. (2R)-3-Sulfolactate + NAD+ <=> 3-Sulfopyruvate + NADH + H+ (R07136, EC 1.1.1.337, 1.1.1.37). Catalysed by malate dehydrogenase: MFS40622_1761; L-2-hydroxycarboxylate dehydrogenase (NAD+): MFS40622_0628.
4) 3-Sulfopyruvate <=> Sulfoacetaldehyde. 3-Sulfopyruvate <=> Sulfoacetaldehyde + CO2 (R05774, EC 4.1.1.79). Catalysed by sulfopyruvate decarboxylase subunit alpha: MFS40622_0490; sulfopyruvate decarboxylase subunit beta: MFS40622_0489.
5) Sulfoacetaldehyde <=> Coenzyme M. [Protein]-S-sulfanyl-L-cysteine + Sulfoacetaldehyde + 4 Reduced ferredoxin + 4 H+ <=> [Protein]-L-cysteine + Coenzyme M + 4 Oxidized ferredoxin (R09153, EC 2.8.1.17). Catalysed by sulfoacetaldehyde sulfurtransferase: MFS40622_0571.

Incomplete reductive citrate cycle, acetyl-CoA => oxoglutarate (module M00620, complete in this genome)
1) Acetyl-CoA <=> Pyruvate. 2 Reduced ferredoxin + Acetyl-CoA + CO2 + 2 H+ <=> 2 Oxidized ferredoxin + Pyruvate + CoA (R01196, EC 1.2.7.1, 1.2.7.11). Catalysed by pyruvate ferredoxin oxidoreductase alpha subunit: MFS40622_0476; pyruvate ferredoxin oxidoreductase beta subunit: MFS40622_0477; pyruvate ferredoxin oxidoreductase delta subunit: MFS40622_0475; pyruvate ferredoxin oxidoreductase gamma subunit: MFS40622_0474; 2-oxoglutarate/2-oxoacid ferredoxin oxidoreductase subunit beta: MFS40622_0307.
2) Pyruvate <=> Oxaloacetate. Reaction R00344.
3) Oxaloacetate <=> (S)-Malate. (S)-Malate + NAD+ <=> Oxaloacetate + NADH + H+ (R00342, EC 1.1.1.37). Catalysed by malate dehydrogenase: MFS40622_1761.
4) (S)-Malate <=> Fumarate. (S)-Malate <=> Fumarate + H2O (R01082, EC 4.2.1.2). Catalysed by fumarate hydratase subunit alpha: MFS40622_0353.
5) Fumarate <=> Succinate. Reaction R10660.
6) Succinate <=> Succinyl-CoA. Reaction R00405.
7) Succinyl-CoA <=> 2-Oxoglutarate. 2 Reduced ferredoxin + Succinyl-CoA + CO2 + 2 H+ <=> 2 Oxidized ferredoxin + 2-Oxoglutarate + CoA (R01197, EC 1.2.7.11, 1.2.7.3). Catalysed by 2-oxoglutarate/2-oxoacid ferredoxin oxidoreductase subunit beta: MFS40622_0307.

Acetyl-CoA pathway, CO2 => acetyl-CoA (module M00422, complete in this genome)
1) CO2 <=> CO. CO + H2O + 2 Oxidized ferredoxin <=> CO2 + 2 Reduced ferredoxin + 2 H+ (R07157, EC 1.2.7.4). Catalysed by anaerobic carbon-monoxide dehydrogenase, CODH/ACS complex subunit alpha: MFS40622_0120; anaerobic carbon-monoxide dehydrogenase, CODH/ACS complex subunit epsilon: MFS40622_0119; anaerobic carbon-monoxide dehydrogenase iron sulfur subunit: MFS40622_0478, MFS40622_0479; anaerobic carbon-monoxide dehydrogenase catalytic subunit: MFS40622_1444.
2) CO <=> Acetyl-CoA. Acetyl-CoA + 5,6,7,8-Tetrahydromethanopterin <=> CoA + 5-Methyl-5,6,7,8-tetrahydromethanopterin + CO (R09096). Catalysed by acetyl-CoA decarbonylase/synthase, CODH/ACS complex subunit beta: MFS40622_0117, MFS40622_0121; acetyl-CoA decarbonylase/synthase, CODH/ACS complex subunit delta: MFS40622_0986; acetyl-CoA decarbonylase/synthase, CODH/ACS complex subunit gamma: MFS40622_0985. Alternatively: Acetyl-CoA + Tetrahydrosarcinapterin <=> CoA + 5-Methyl-H4SPT + CO (R10219). Catalysed by acetyl-CoA decarbonylase/synthase, CODH/ACS complex subunit beta: MFS40622_0117, MFS40622_0121; acetyl-CoA decarbonylase/synthase, CODH/ACS complex subunit delta: MFS40622_0986; acetyl-CoA decarbonylase/synthase, CODH/ACS complex subunit gamma: MFS40622_0985.

Pentose phosphate pathway, archaea, fructose-6P => ribose-5P (module M00580, complete in this genome)
1) D-Fructose 6-phosphate <=> D-arabino-Hex-3-ulose 6-phosphate. D-arabino-Hex-3-ulose 6-phosphate <=> D-Fructose 6-phosphate (R05339, EC 5.3.1.27). Catalysed by 6-phospho-3-hexuloisomerase: MFS40622_0689.
2) D-arabino-Hex-3-ulose 6-phosphate <=> D-Ribulose 5-phosphate. D-Ribulose 5-phosphate + Formaldehyde <=> D-arabino-Hex-3-ulose 6-phosphate (R05338, EC 4.1.2.43). Catalysed by 3-hexulose-6-phosphate synthase: MFS40622_1056; bifunctional enzyme Fae/Hps: MFS40622_0906.
3) D-Ribulose 5-phosphate <=> D-Ribose 5-phosphate. Reaction R01056.

Coenzyme F430 biosynthesis, sirohydrochlorin => coenzyme F430 (module M00836, partly present)
1) Sirohydrochlorin <=> Nickel-sirohydrochlorin. Sirohydrochlorin + Nickel(2+) <=> Nickel-sirohydrochlorin + 2 H+ (R11626, EC 4.99.1.11). Catalysed by sirohydrochlorin cobalto/nickelchelatase: MFS40622_1021.
2) Nickel-sirohydrochlorin <=> Nickel-sirohydrochlorin a,c-diamide. Reaction R11627.
3) Nickel-sirohydrochlorin a,c-diamide <=> 15,17(3)-Seco-F430-17(3)-acid. ATP + Nickel-sirohydrochlorin a,c-diamide + 3 Reduced acceptor + H2O <=> ADP + Orthophosphate + 15,17(3)-Seco-F430-17(3)-acid + 3 Acceptor (R11628, EC 6.3.3.7). Catalysed by Ni-sirohydrochlorin a,c-diamide reductive cyclase subunit CfbD: MFS40622_0630.
4) 15,17(3)-Seco-F430-17(3)-acid <=> Coenzyme F430. 15,17(3)-Seco-F430-17(3)-acid + ATP <=> Coenzyme F430 + ADP + Orthophosphate (R11629, EC 6.4.1.9). Catalysed by coenzyme F430 synthetase: MFS40622_0485.

Further reactions
  Pyruvate <=> Phosphoenolpyruvate. ATP + Pyruvate + H2O <=> AMP + Phosphoenolpyruvate + Orthophosphate (R00199, EC 2.7.9.2). Catalysed by pyruvate, water dikinase: MFS40622_0312.
  3-Phospho-D-glyceroyl phosphate <=> D-Glyceraldehyde 3-phosphate. D-Glyceraldehyde 3-phosphate + Orthophosphate + NAD+ <=> 3-Phospho-D-glyceroyl phosphate + NADH + H+ (R01061, EC 1.2.1.59). Catalysed by glyceraldehyde-3-phosphate dehydrogenase (NAD(P)+) (phosphorylating): MFS40622_0779.
  3-Phospho-D-glyceroyl phosphate <=> D-Glyceraldehyde 3-phosphate. D-Glyceraldehyde 3-phosphate + Orthophosphate + NADP+ <=> 3-Phospho-D-glyceroyl phosphate + NADPH + H+ (R01063, EC 1.2.1.59). Catalysed by glyceraldehyde-3-phosphate dehydrogenase (NAD(P)+) (phosphorylating): MFS40622_0779.
  D-Glyceraldehyde 3-phosphate + Glycerone phosphate <=> D-Fructose 1,6-bisphosphate. D-Fructose 1,6-bisphosphate <=> Glycerone phosphate + D-Glyceraldehyde 3-phosphate (R01068, EC 4.1.2.13). Catalysed by fructose 1,6-bisphosphate aldolase/phosphatase: MFS40622_1071; fructose-bisphosphate aldolase / 6-deoxy-5-ketofructose 1-phosphate synthase: MFS40622_0194; fructose-bisphosphate aldolase / 2-amino-3,7-dideoxy-D-threo-hept-6-ulosonate synthase: MFS40622_1668.
  D-Fructose 1,6-bisphosphate <=> D-Fructose 6-phosphate. D-Fructose 1,6-bisphosphate + H2O <=> D-Fructose 6-phosphate + Orthophosphate (R00762, EC 3.1.3.11). Catalysed by fructose 1,6-bisphosphate aldolase/phosphatase: MFS40622_1071.
  Glycine <=> L-Serine. 5,10-Methylenetetrahydrofolate + Glycine + H2O <=> Tetrahydrofolate + L-Serine (R00945, EC 2.1.2.1). Catalysed by glycine hydroxymethyltransferase: MFS40622_0057.
  2-Phospho-D-glycerate <=> Phosphoenolpyruvate. 2-Phospho-D-glycerate <=> Phosphoenolpyruvate + H2O (R00658, EC 4.2.1.11). Catalysed by enolase 1/2/3: MFS40622_1820.
  Acetyl-CoA + Tetrahydrofolate <=> CO + 5-Methyltetrahydrofolate. Tetrahydrofolate + Acetyl-CoA <=> 5-Methyltetrahydrofolate + CoA + CO (R10243, EC 2.1.1.258, 2.3.1.169). Catalysed by acetyl-CoA decarbonylase/synthase, CODH/ACS complex subunit delta: MFS40622_0986; acetyl-CoA decarbonylase/synthase, CODH/ACS complex subunit gamma: MFS40622_0985.
  Acetylene <=> Ethylene. Acetylene + Reduced ferredoxin + 2 H+ + ATP + H2O <=> Ethylene + Oxidized ferredoxin + ADP + Orthophosphate (R05496, EC 1.18.6.1). Catalysed by nitrogenase iron protein NifH: MFS40622_1279; nitrogenase molybdenum-iron protein beta chain: MFS40622_0035.
  Pyruvate <=> Phosphoenolpyruvate. ATP + Pyruvate <=> ADP + Phosphoenolpyruvate (R00200, EC 2.7.1.40). Catalysed by pyruvate kinase: MFS40622_1008.
  Phosphoenolpyruvate <=> Enolpyruvoyl-2-diphospho-5'-guanosine. Phosphoenolpyruvate + GTP <=> Enolpyruvoyl-2-diphospho-5'-guanosine + Diphosphate (R12646, EC 2.7.7.105). Catalysed by 2-phospho-L-lactate/phosphoenolpyruvate guanylyltransferase: MFS40622_1271.
  Enolpyruvoyl-2-diphospho-5'-guanosine + 7,8-Didemethyl-8-hydroxy-5-deazariboflavin <=> Dehydro coenzyme F420-0. Enolpyruvoyl-2-diphospho-5'-guanosine + 7,8-Didemethyl-8-hydroxy-5-deazariboflavin <=> GMP + Dehydro coenzyme F420-0 (R12648, EC 2.7.8.28). Catalysed by LPPG:FO 2-phospho-L-lactate transferase: MFS40622_0677.
  L-Glutamate <=> L-Glutamyl-tRNA(Glu). tRNA(Glu) + L-Glutamate + ATP <=> L-Glutamyl-tRNA(Glu) + Diphosphate + AMP (R05578, EC 6.1.1.17). Catalysed by glutamyl-tRNA synthetase: MFS40622_0552.
  L-Glutamyl-tRNA(Glu) <=> (S)-4-Amino-5-oxopentanoate. L-Glutamyl-tRNA(Glu) + NADPH + H+ <=> (S)-4-Amino-5-oxopentanoate + tRNA(Glu) + NADP+ (R04109, EC 1.2.1.70). Catalysed by glutamyl-tRNA reductase: MFS40622_0139.
  (S)-4-Amino-5-oxopentanoate <=> 5-Aminolevulinate. 5-Aminolevulinate <=> (S)-4-Amino-5-oxopentanoate (R02272, EC 5.4.3.8). Catalysed by glutamate-1-semialdehyde 2,1-aminomutase: MFS40622_1584.
  5-Aminolevulinate <=> Porphobilinogen. 2 5-Aminolevulinate <=> Porphobilinogen + 2 H2O (R00036, EC 4.2.1.24). Catalysed by porphobilinogen synthase: MFS40622_1055.
  Porphobilinogen <=> Hydroxymethylbilane. 4 Porphobilinogen + H2O <=> Hydroxymethylbilane + 4 Ammonia (R00084, EC 2.5.1.61). Catalysed by hydroxymethylbilane synthase: MFS40622_1546.
  Hydroxymethylbilane <=> Uroporphyrinogen III. Hydroxymethylbilane <=> Uroporphyrinogen III + H2O (R03165, EC 4.2.1.75). Catalysed by uroporphyrinogen-III synthase: MFS40622_1611.
  Uroporphyrinogen III <=> Precorrin 2. 2 S-Adenosyl-L-methionine + Uroporphyrinogen III <=> 2 S-Adenosyl-L-homocysteine + Precorrin 2 (R03194, EC 2.1.1.107). Catalysed by uroporphyrin-III C-methyltransferase: MFS40622_1215.
  3-Phospho-D-glycerate <=> 3-Phosphonooxypyruvate. 3-Phospho-D-glycerate + NAD+ <=> 3-Phosphonooxypyruvate + NADH + H+ (R01513, EC 1.1.1.95). Catalysed by D-3-phosphoglycerate dehydrogenase / 2-oxoglutarate reductase: MFS40622_1631.
  D-Fructose 6-phosphate <=> D-Fructose 1,6-bisphosphate. ADP + D-Fructose 6-phosphate <=> AMP + D-Fructose 1,6-bisphosphate (R05805, EC 2.7.1.146). Catalysed by ADP-dependent phosphofructokinase/glucokinase: MFS40622_0160.
  L-Serine <=> 5,10-Methylenetetrahydromethanopterin. L-Serine + 5,6,7,8-Tetrahydromethanopterin <=> 5,10-Methylenetetrahydromethanopterin + Glycine + H2O (R09099, EC 2.1.2.1). Catalysed by glycine hydroxymethyltransferase: MFS40622_0057.
  2-Phospho-D-glycerate <=> 3-Phospho-D-glycerate (R01518, EC 5.4.2.12). Catalysed by 2,3-bisphosphoglycerate-independent phosphoglycerate mutase: MFS40622_0152, MFS40622_0217.
  Formate <=> CO2. Formate + Coenzyme F420 <=> CO2 + Reduced coenzyme F420 (R10797, EC 1.17.98.3). Catalysed by formate dehydrogenase (coenzyme F420) beta subunit: MFS40622_0206, MFS40622_0235; formate dehydrogenase (coenzyme F420) alpha subunit: MFS40622_0207, MFS40622_0236.
  Formylmethanofuran <=> Formate. Formylmethanofuran + H2O <=> Formate + Methanofuran (R08060, EC 1.2.7.12). Catalysed by formylmethanofuran dehydrogenase subunit A: MFS40622_0802, MFS40622_1782; formylmethanofuran dehydrogenase subunit B: MFS40622_0208, MFS40622_0826, MFS40622_1780; formylmethanofuran dehydrogenase subunit C: MFS40622_0804, MFS40622_1781; formylmethanofuran dehydrogenase subunit D: MFS40622_0801; 4Fe-4S ferredoxin: MFS40622_0798; 4Fe-4S ferredoxin: MFS40622_0799, MFS40622_1784; 4Fe-4S ferredoxin: MFS40622_0800, MFS40622_1785; formylmethanofuran dehydrogenase subunit E: MFS40622_0300, MFS40622_1783.
  Links Coenzyme M + 5-Methyl-H4SPT and 2-(Methylthio)ethanesulfonate + Tetrahydrosarcinapterin. 5-Methyl-H4SPT + Coenzyme M + 2 Sodium cation(side 1) <=> Tetrahydrosarcinapterin + 2-(Methylthio)ethanesulfonate + 2 Sodium cation(side 2) (R12291, EC 7.2.1.4). Catalysed by tetrahydromethanopterin S-methyltransferase subunit A: MFS40622_1310; tetrahydromethanopterin S-methyltransferase subunit B: MFS40622_1311; tetrahydromethanopterin S-methyltransferase subunit C: MFS40622_1312; tetrahydromethanopterin S-methyltransferase subunit D: MFS40622_1313; tetrahydromethanopterin S-methyltransferase subunit E: MFS40622_1314; tetrahydromethanopterin S-methyltransferase subunit F: MFS40622_1309; tetrahydromethanopterin S-methyltransferase subunit G: MFS40622_1308; tetrahydromethanopterin S-methyltransferase subunit H: MFS40622_1307.
  Formaldehyde <=> 5,10-Methylenetetrahydromethanopterin. 5,6,7,8-Tetrahydromethanopterin + Formaldehyde <=> 5,10-Methylenetetrahydromethanopterin + H2O (R08058, EC 4.2.1.147). Catalysed by bifunctional enzyme Fae/Hps: MFS40622_0906.
  Coenzyme F420 <=> Reduced coenzyme F420. Coenzyme F420 + Hydrogen <=> Reduced coenzyme F420 (R03025, EC 1.12.98.1). Catalysed by coenzyme F420 hydrogenase subunit alpha: MFS40622_0950, MFS40622_1445; coenzyme F420 hydrogenase subunit beta: MFS40622_0230, MFS40622_0947, MFS40622_1447; coenzyme F420 hydrogenase subunit delta: MFS40622_0493, MFS40622_0949; coenzyme F420 hydrogenase subunit gamma: MFS40622_0948, MFS40622_1446.
  Coenzyme F420 <=> Coenzyme F420-3. ATP + Coenzyme F420 + L-Glutamate <=> ADP + Coenzyme F420-3 + Orthophosphate (R09401, EC 6.3.2.32). Catalysed by gamma-F420-2:alpha-L-glutamate ligase: MFS40622_1616.
  L-Aspartate 4-semialdehyde <=> (2S,4S)-4-Hydroxy-2,3,4,5-tetrahydrodipicolinate. L-Aspartate 4-semialdehyde + Pyruvate <=> (2S,4S)-4-Hydroxy-2,3,4,5-tetrahydrodipicolinate + H2O (R10147, EC 4.3.3.7). Catalysed by 4-hydroxy-tetrahydrodipicolinate synthase: MFS40622_1806.
  Nitrogen <=> Ammonia. 16 ATP + Nitrogen + 8 Reduced ferredoxin + 8 H+ + 16 H2O <=> 16 Orthophosphate + 16 ADP + 8 Oxidized ferredoxin + 2 Ammonia + Hydrogen (R05185, EC 1.18.6.1). Catalysed by nitrogenase iron protein NifH: MFS40622_1279; nitrogenase molybdenum-iron protein beta chain: MFS40622_0035.
  O-Phospho-L-serine <=> L-Serine. O-Phospho-L-serine + H2O <=> L-Serine + Orthophosphate (R00582, EC 3.1.3.3). Catalysed by phosphoserine phosphatase: MFS40622_0060.
  D-Fructose 1-phosphate <=> Glycerone phosphate. D-Fructose 1-phosphate <=> Glycerone phosphate + D-Glyceraldehyde (R02568, EC 4.1.2.13). Catalysed by fructose 1,6-bisphosphate aldolase/phosphatase: MFS40622_1071; fructose-bisphosphate aldolase / 6-deoxy-5-ketofructose 1-phosphate synthase: MFS40622_0194; fructose-bisphosphate aldolase / 2-amino-3,7-dideoxy-D-threo-hept-6-ulosonate synthase: MFS40622_1668.
  beta-D-Glucose <=> beta-D-Glucose 6-phosphate. beta-D-Glucose + ADP <=> beta-D-Glucose 6-phosphate + AMP (R09086, EC 2.7.1.147). Catalysed by ADP-dependent phosphofructokinase/glucokinase: MFS40622_0160.
  alpha-D-Glucose <=> alpha-D-Glucose 6-phosphate. alpha-D-Glucose + ADP <=> alpha-D-Glucose 6-phosphate + AMP (R09085, EC 2.7.1.147). Catalysed by ADP-dependent phosphofructokinase/glucokinase: MFS40622_0160.
  O-Phospho-L-homoserine <=> L-Threonine. O-Phospho-L-homoserine + H2O <=> L-Threonine + Orthophosphate (R01466, EC 4.2.3.1). Catalysed by threonine synthase: MFS40622_0653.
  L-Homoserine <=> L-Aspartate 4-semialdehyde. L-Homoserine + NAD+ <=> L-Aspartate 4-semialdehyde + NADH + H+ (R01773, EC 1.1.1.3). Catalysed by homoserine dehydrogenase: MFS40622_0463.
  L-Homoserine <=> L-Aspartate 4-semialdehyde. L-Homoserine + NADP+ <=> L-Aspartate 4-semialdehyde + NADPH + H+ (R01775, EC 1.1.1.3). Catalysed by homoserine dehydrogenase: MFS40622_0463.
  meso-2,6-Diaminoheptanedioate <=> L-Lysine. meso-2,6-Diaminoheptanedioate <=> L-Lysine + CO2 (R00451, EC 4.1.1.20). Catalysed by diaminopimelate decarboxylase: MFS40622_1221.
  L-Fuculose 1-phosphate <=> (S)-Lactaldehyde + Glycerone phosphate. L-Fuculose 1-phosphate <=> Glycerone phosphate + (S)-Lactaldehyde (R02262, EC 4.1.2.17). Catalysed by L-fuculose-phosphate aldolase: MFS40622_0869.
  2,4-Diamino-6-nitrotoluene <=> 2,4-Diamino-6-hydroxylaminotoluene (R08034, EC 1.2.7.1, 1.2.7.4). Catalysed by pyruvate ferredoxin oxidoreductase alpha subunit: MFS40622_0476; pyruvate ferredoxin oxidoreductase beta subunit: MFS40622_0477; pyruvate ferredoxin oxidoreductase delta subunit: MFS40622_0475; pyruvate ferredoxin oxidoreductase gamma subunit: MFS40622_0474; anaerobic carbon-monoxide dehydrogenase iron sulfur subunit: MFS40622_0478, MFS40622_0479; anaerobic carbon-monoxide dehydrogenase catalytic subunit: MFS40622_1444.

Other genes on the map
  MFS40622_0590: ABC transporter related protein [K00400]
  MFS40622_0695: methyl coenzyme M reductase system, component A2 [K00400]
  MFS40622_1317: methyl-coenzyme M reductase I operon protein C [K03421]
  MFS40622_0995: methyl-coenzyme M reductase operon protein D [K03422]
  MFS40622_1318: methyl-coenzyme M reductase operon protein D [K03422]

Modules complete in this genome
  Coenzyme M biosynthesis (M00358)
  F420 biosynthesis, archaea (M00378)
  Incomplete reductive citrate cycle, acetyl-CoA => oxoglutarate (M00620)
  Acetyl-CoA pathway, CO2 => acetyl-CoA (M00422)
  2-Oxocarboxylic acid chain extension, 2-oxoglutarate => 2-oxoadipate => 2-oxopimelate => 2-oxosuberate (M00608)
  Methanogenesis, CO2 => methane (M00567)
  Pentose phosphate pathway, archaea, fructose-6P => ribose-5P (M00580)

Related pathways
  Glycolysis / Gluconeogenesis; Citrate cycle (TCA cycle); Pentose phosphate pathway; Fructose and mannose metabolism; Purine metabolism; Glycine, serine and threonine metabolism; Lysine biosynthesis; Lysine degradation; Tyrosine metabolism; Phenylalanine metabolism; Inositol phosphate metabolism; Pyruvate metabolism; Glyoxylate and dicarboxylate metabolism; Nitrotoluene degradation; Methane metabolism; Carbon fixation by Calvin cycle; Other carbon fixation pathways; Vitamin B6 metabolism; Nicotinate and nicotinamide metabolism; Nitrogen metabolism; Sulfur metabolism
